Citrate cycle (TCA cycle) in Streptococcus pyogenes Alab49
Subsystem of Path2Models BMID000000142060, a genome-scale metabolic model of Streptococcus pyogenes Alab49. It holds 15 reactions and 13 genes.
The model assigns no subsystems; reactions are grouped by the KEGG pathway of their KEGG reaction, so a group may be only a fragment of its pathway. Arrows are two-way because the pipeline did not curate directions.

1. pyruvate:thiamin diphosphate acetaldehydetransferase (decarboxylating), EC 1.2.4.1, 2.2.1.6, 4.1.1.1
   H(+) + H(+) + pyruvate + Thiamine diphosphate <=> CO(2) + 2-Hydroxyethyl-ThPP  (intracellular)
   Genes: SPYALAB49_000778 or SPYALAB49_000779 or SPYALAB49_000780 or SPYALAB49_000781
   KEGG R00014

2. R03270, EC 1.2.4.1
   H(+) + [Dihydrolipoyllysine-residue acetyltransferase] S-acetyldihydrolipoyllysine + Thiamine diphosphate <=> 2-Hydroxyethyl-ThPP + Enzyme N6-(lipoyl)lysine  (intracellular)
   Genes: SPYALAB49_000778 or SPYALAB49_000779 or SPYALAB49_000780 or SPYALAB49_000781
   KEGG R03270

3. enzyme N6-(dihydrolipoyl)lysine:NAD+ oxidoreductase, EC 1.8.1.4
   H(+) + NADH(2-) + Enzyme N6-(lipoyl)lysine <=> dihydrolipoylprotein + NAD(+)  (intracellular)
   Genes: SPYALAB49_000781 or SPYALAB49_000778 or SPYALAB49_000779 or SPYALAB49_000780
   KEGG R07618

4. acetyl-CoA:enzyme N6-(dihydrolipoyl)lysine S-acetyltransferase, EC 2.3.1.12
   dihydrolipoylprotein + acetyl-CoA(4-) <=> CoA + [Dihydrolipoyllysine-residue acetyltransferase] S-acetyldihydrolipoyllysine  (intracellular)
   Genes: SPYALAB49_000780 or SPYALAB49_000778 or SPYALAB49_000779 or SPYALAB49_000781
   KEGG R02569

5. succinyl-CoA:enzyme N6-(dihydrolipoyl)lysine S-succinyltransferase, EC 2.3.1.61
   dihydrolipoylprotein + succinyl-CoA(5-) <=> CoA + [Dihydrolipoyllysine-residue succinyltransferase] S-succinyldihydrolipoyllysine  (intracellular)
   Genes: SPYALAB49_000781
   KEGG R02570

6. R03316, EC 1.2.4.2
   [Dihydrolipoyllysine-residue succinyltransferase] S-succinyldihydrolipoyllysine + Thiamine diphosphate <=> 3-Carboxy-1-hydroxypropyl-ThPP + Enzyme N6-(lipoyl)lysine  (intracellular)
   Genes: SPYALAB49_000781
   KEGG R03316

7. R00621, EC 1.2.4.2
   2 H(+) + 2-oxoglutarate + Thiamine diphosphate <=> CO(2) + 3-Carboxy-1-hydroxypropyl-ThPP  (intracellular)
   Genes: SPYALAB49_000781
   KEGG R00621

8. pyruvate:ferredoxin 2-oxidoreductase (CoA-acetylating), EC 1.2.7.-, 1.2.7.1
   H(+) + CO(2) + reduced ferredoxin + acetyl-CoA(4-) <=> CoA + oxidized ferredoxin + pyruvate  (intracellular)
   Genes: SPYALAB49_000778 or SPYALAB49_000779 or SPYALAB49_000780 or SPYALAB49_000781 or SPYALAB49_001559 or SPYALAB49_001725
   KEGG R01196

9. 2-oxoglutarate:ferredoxin oxidoreductase (decarboxylating), EC 1.2.7.3
   2 H(+) + CO(2) + 2 reduced ferredoxin + succinyl-CoA(5-) <=> CoA + 2 oxidized ferredoxin + 2-oxoglutarate  (intracellular)
   Genes: SPYALAB49_000781
   KEGG R01197

10. Pyruvate:carbon-dioxide ligase (ADP-forming), EC 6.4.1.1
   pyruvate + ATP + bicarbonate <=> H(+) + oxaloacetate + ADP + phosphate  (intracellular)
   Genes: SPYALAB49_000885 or SPYALAB49_000894 or SPYALAB49_000900
   KEGG R00344

11. ATP:oxaloacetate carboxy-lyase (transphosphorylating;phosphoenolpyruvate-forming), EC 4.1.1.49
   CO(2) + ADP + phosphoenolpyruvate <=> ATP + oxaloacetate  (intracellular)
   Genes: SPYALAB49_000536
   KEGG R00341

12. GTP:oxaloacetate carboxy-lyase (adding GTP;phosphoenolpyruvate-forming), EC 4.1.1.32
   H(+) + oxaloacetate + GTP <=> CO(2) + GDP(2-) + phosphoenolpyruvate  (intracellular)
   Genes: SPYALAB49_000536
   KEGG R00431

13. ITP:oxaloacetate carboxy-lyase (adding ITP; phosphoenolpyruvate-forming), EC 4.1.1.32, 4.1.1.49
   H(+) + CO(2) + phosphoenolpyruvate + IDP <=> ITP(3-) + oxaloacetate  (intracellular)
   Genes: SPYALAB49_000536
   KEGG R00726

14. acetyl-CoA:oxaloacetate C-acetyltransferase (thioester-hydrolysing), EC 2.3.3.1, 2.3.3.3, 4.1.3.7
   H2O + acetyl-CoA(4-) + oxaloacetate <=> H(+) + CoA + citrate  (intracellular)
   Genes: SPYALAB49_000896 or SPYALAB49_000897 or SPYALAB49_000898
   KEGG R00351

15. acetyl-CoA:oxaloacetate C-acetyltransferase [(pro-S)-carboxymethyl-forming, ADP-phosphorylating], EC 2.3.3.8, 4.1.3.6
   CoA + citrate + ATP <=> acetyl-CoA(4-) + oxaloacetate + ADP + phosphate  (intracellular)
   Genes: SPYALAB49_000896 or SPYALAB49_000897 or SPYALAB49_000898
   KEGG R00352